L-arginine degradation VIII (arginine oxidase pathway) in an organism or community that the file does not name
Subsystem of Fischerella-sp-NIES-3754 (paromita98/RECONSTRUCTION-OF-GENOME-SCALE-METABOLIC-MODEL), a genome-scale metabolic model of an organism or community that the file does not name. It holds 3 reactions and 1 gene.

- H+ + 2-Oxo-5-guanidinopentanoate => CO2 + 4-Guanidinobutanal in the cytosol. 2-oxo-5-Guanidinopentanoate carboxy-lyase (EC 4.1.1.75), no gene assigned.
- H2O + NAD + 4-Guanidinobutanal <=> 2 H+ + NADH + 4-Guanidinobutanoate in the cytosol. 4-Guanidinobutanal:NAD+ 1-oxidoreductase (EC 1.2.1.54), encoded by NZ_AP017305_1_5583370_5581862.
- H2O + 4-Guanidinobutanoate => Urea + GABA in the cytosol. 4-Guanidinobutanoate amidinohydrolase (EC 3.5.3.7), no gene assigned.